Other Amino Acid Metabolism in Mycobacterium tuberculosis H37Rv
Subsystem of M. tuberculosis iNJ661 (Braden-Griebel/mycogeneexplorer), a genome-scale metabolic model of Mycobacterium tuberculosis H37Rv. It holds 24 reactions and 15 genes.

reaction | equation | compartment | EC | gene rule | PMID
acetylornithine deacetylase | N2-Acetyl-L-ornithine + H2O -> Acetate + Ornithine | cytosol | 3.5.1.16 | - | -
amidase | acetamide + H2O -> Acetate + Ammonium | cytosol | 3.5.1.4 | amiA2 [Rv2363] | -
choline dehydrogenase | Choline + NAD+ -> Betaine aldehyde + H+ + NADH | cytosol | 1.1.99.1 | - | -
betaine-aldehyde dehydrogenase | Betaine aldehyde + H2O + NAD+ -> Glycine betaine + 2 H+ + NADH | cytosol | 1.2.1.8 | - | -
D-Alanine Oxidase | D-Alanine + H2O + O2 -> Hydrogen peroxide + Ammonium + Pyruvate | cytosol | 1.4.3.3 | aao [Rv1905c] | -
formate dehydrogenase | Formate + NAD+ -> CO2 + NADH | cytosol | 1.2.1.2 | fdhD [Rv2899c] and fdhF [Rv2900c] | -
homoserine O-succinyltransferase | L-Homoserine + Succinyl-CoA -> CoA + O-Succinyl-L-homoserine | cytosol | 2.3.1.46 | - | -
L-methionine-S-oxide reductase | L-Methionine Sulfoxide + Reduced thioredoxin -> H2O + L-Methionine + Oxidized thioredoxin | cytosol | 1.8.4.5 | msrA [Rv0137c] | -
Phosphoadenosine phosphosulfate reductase | 3'-Phosphoadenylyl sulfate + Reduced thioredoxin <-> 2 H+ + Adenosine 3',5'-bisphosphate + Sulfite + Oxidized thioredoxin | cytosol | - | cysH [Rv2392] | -
_3',5'-bisphosphate nucleotidase | H2O + Adenosine 3',5'-bisphosphate -> AMP + Phosphate | cytosol | 3.1.3.7 | - | -
sulfite reductase (NADPH2) | 3 H2O + Hydrogen sulfide + 3 NADP+ <-> 5 H+ + 3 NADPH + Sulfite | cytosol | 1.8.2.2 | - | -
L-methionine-R-sulfoxide reductase | L-methionine-R-sulfoxide + Reduced thioredoxin -> H2O + L-Methionine + Oxidized thioredoxin | cytosol | 1.8.4.14 | msrB [Rv2674] | -
NH4OH dissociation | H+ + Ammonium hydroxide <-> H2O + Ammonium | cytosol | - | - | -
phosphoglucosamine mutase | D-Glucosamine 1-phosphate <-> D-Glucosamine 6-phosphate | cytosol | 5.4.2.10 | - | -
phenylalanine transaminase | 2-Oxoglutarate + L-Phenylalanine <-> L-Glutamate + Phenylpyruvate | cytosol | 2.6.1.58 | - | -
tryptophan transaminase | 2-Oxoglutarate + L-Tryptophan <-> L-Glutamate + Indolepyruvate | cytosol | 2.6.1.27 | - | -
tyrosine transaminase | 2-Oxoglutarate + L-Tyrosine <-> 3-(4-Hydroxyphenyl)pyruvate + L-Glutamate | cytosol | 2.6.1.5 | - | -
Sulfate adenyltransferase | ATP + GTP + H2O + Sulfate -> Adenosine 5'-phosphosulfate + GDP + Phosphate + Diphosphate | cytosol | 2.7.7.4 | Rv1286 and cysD [Rv1285] | -
selenocysteine lyase | Dithiothreitol + Selenocysteine -> L-Alanine + Oxidized dithiothreitol + H+ + Selenide | cytosol | 4.4.1.16 | csd [Rv1464] | -
L-alanine dehydrogenase | L-Alanine + H2O + NAD+ -> H+ + NADH + Ammonium + Pyruvate | cytosol | 1.4.1.1 | ald [Rv2780] | -
g-glutamyltransferase | L-Alanine + Reduced glutathione -> Cys-Gly + 5-L-Glutamyl-L-alanine | cytosol | 2.3.2.2 | ggtA [Rv0773c] and ggtB [Rv2394] | -
alanyl aminopeptidase (cys-gly) | Cys-Gly + H2O -> L-Cysteine + Glycine | cytosol | 3.4.11.2 | pepN [Rv2467] | -
_2-succinyl-6-hydroxy-2,4-cyclohexadiene 1-carboxylate synthase | Isochorismate + Succinate semialdehyde-thiamin diphosphate anion -> 2-Succinyl-6-hydroxy-2,4-cyclohexadiene-1-carboxylate + Pyruvate + Thiamine diphosphate | cytosol | - | menD [Rv0555] | -
L(+)-tartrate dehydratase | L-tartrate -> H2O + Oxaloacetate | cytosol | 4.2.1.32 | - | -